A KEGG organism pathway
Organism: Arthrobacter sp. Hiyo8 (Prokaryotes > Bacteria > Actinomycetota > Arthrobacter) (part 2 of 2)
Projected from a reference pathway through KEGG orthologs, so not all of it need apply to this organism.

Further reactions:
  Uroporphyrinogen III <=> Precorrin 2. 2 S-Adenosyl-L-methionine + Uroporphyrinogen III <=> 2 S-Adenosyl-L-homocysteine + Precorrin 2 (R03194, EC 2.1.1.107). Catalysed by uroporphyrin-III C-methyltransferase / precorrin-2 dehydrogenase / sirohydrochlorin ferrochelatase: AHiyo8_47980; uroporphyrin-III C-methyltransferase: AHiyo8_16380.
  Precorrin 2 <=> Sirohydrochlorin. Precorrin 2 + NAD+ <=> Sirohydrochlorin + NADH + H+ (R03947, EC 1.3.1.76). Catalysed by uroporphyrin-III C-methyltransferase / precorrin-2 dehydrogenase / sirohydrochlorin ferrochelatase: AHiyo8_47980.
  Isocitrate <=> Glyoxylate. Isocitrate <=> Succinate + Glyoxylate (R00479, EC 4.1.3.1). Catalysed by isocitrate/methylisocitrate lyase: AHiyo8_28710.
  3-Phospho-D-glycerate <=> 3-Phosphonooxypyruvate. 3-Phospho-D-glycerate + NAD+ <=> 3-Phosphonooxypyruvate + NADH + H+ (R01513, EC 1.1.1.95). Catalysed by D-3-phosphoglycerate dehydrogenase / 2-oxoglutarate reductase: AHiyo8_57780.
  D-Fructose 6-phosphate <=> D-Erythrose 4-phosphate. D-Fructose 6-phosphate + Orthophosphate <=> Acetyl phosphate + D-Erythrose 4-phosphate + H2O (R00761, EC 4.1.2.22). Catalysed by xylulose-5-phosphate/fructose-6-phosphate phosphoketolase: AHiyo8_08330.
  D-Fructose 6-phosphate <=> D-Fructose 1,6-bisphosphate. Diphosphate + D-Fructose 6-phosphate <=> Orthophosphate + D-Fructose 1,6-bisphosphate (R00764, EC 2.7.1.90). Catalysed by ATP-dependent phosphofructokinase / diphosphate-dependent phosphofructokinase: AHiyo8_50330, AHiyo8_pI68970.
  D-Ribose 5-phosphate <=> 5-Phospho-alpha-D-ribose 1-diphosphate. ATP + D-Ribose 5-phosphate <=> AMP + 5-Phospho-alpha-D-ribose 1-diphosphate (R01049, EC 2.7.6.1). Catalysed by ribose-phosphate pyrophosphokinase: AHiyo8_16980.
  Hydrogen sulfide + O-Acetyl-L-serine <=> Acetate + L-Cysteine. O-Acetyl-L-serine + Hydrogen sulfide <=> L-Cysteine + Acetate (R00897, EC 2.5.1.47). Catalysed by cysteine synthase: AHiyo8_59930.
  L-Serine <=> 5,10-Methylenetetrahydromethanopterin. L-Serine + 5,6,7,8-Tetrahydromethanopterin <=> 5,10-Methylenetetrahydromethanopterin + Glycine + H2O (R09099, EC 2.1.2.1). Catalysed by glycine hydroxymethyltransferase: AHiyo8_18510, AHiyo8_21540, AHiyo8_23140.
  2-Phospho-D-glycerate <=> 3-Phospho-D-glycerate (R01518, EC 5.4.2.11). Catalysed by 2,3-bisphosphoglycerate-dependent phosphoglycerate mutase: AHiyo8_26080.
  Benzene-1,2,4-triol <=> 2-Maleylacetate. Benzene-1,2,4-triol + Oxygen <=> 2-Maleylacetate (R03891, EC 1.13.11.37). Catalysed by hydroxyquinol 1,2-dioxygenase: AHiyo8_03000.
  Benzene-1,2,4-triol <=> 3-Hydroxy-cis,cis-muconate. Benzene-1,2,4-triol + Oxygen <=> 3-Hydroxy-cis,cis-muconate (R04061, EC 1.13.11.37). Catalysed by hydroxyquinol 1,2-dioxygenase: AHiyo8_03000.
  2,5-Dihydroxybenzoate <=> Maleylpyruvate. 2,5-Dihydroxybenzoate + Oxygen <=> Maleylpyruvate (R02656, EC 1.13.11.4). Catalysed by gentisate 1,2-dioxygenase: AHiyo8_19140.
  Maleylpyruvate <=> 3-Fumarylpyruvate (R03868, EC 5.2.1.4). Catalysed by maleylpyruvate isomerase: AHiyo8_12890, AHiyo8_19090.
  3-Fumarylpyruvate <=> Fumarate + Pyruvate. 3-Fumarylpyruvate + H2O <=> Fumarate + Pyruvate (R01085, EC 3.7.1.5). Catalysed by acylpyruvate hydrolase: AHiyo8_19120, AHiyo8_40800.
  Phenol <=> Catechol. Phenol + Oxygen + NADPH + H+ <=> Catechol + NADP+ + H2O (R00815, EC 1.14.13.7). Catalysed by phenol 2-monooxygenase (NADPH): AHiyo8_37330.
  3,4-Dihydroxybenzoate <=> 3-Carboxy-cis,cis-muconate. 3,4-Dihydroxybenzoate + Oxygen <=> 3-Carboxy-cis,cis-muconate (R01631, EC 1.13.11.3). Catalysed by protocatechuate 3,4-dioxygenase, beta subunit: AHiyo8_36210.
  4-Hydroxybenzoate <=> 3,4-Dihydroxybenzoate. 4-Hydroxybenzoate + Oxygen + NADPH + H+ <=> 3,4-Dihydroxybenzoate + NADP+ + H2O (R01298, EC 1.14.13.2). Catalysed by p-hydroxybenzoate 3-monooxygenase: AHiyo8_36730.
  3-Hydroxybenzoate <=> 2,5-Dihydroxybenzoate. 3-Hydroxybenzoate + Oxygen + NADH + H+ <=> 2,5-Dihydroxybenzoate + NAD+ + H2O (R02589, EC 1.14.13.24). Catalysed by 3-hydroxybenzoate 6-monooxygenase: AHiyo8_19200.
  2,3-Dihydroxytoluene <=> 2-Hydroxy-6-keto-2,4-heptadienoate. 2,3-Dihydroxytoluene + Oxygen <=> 2-Hydroxy-6-keto-2,4-heptadienoate (R04089, EC 1.13.11.2). Catalysed by catechol 2,3-dioxygenase: AHiyo8_58600, AHiyo8_58610.
  Formaldehyde <=> Formate. Formaldehyde + NAD+ + H2O <=> Formate + NADH + H+ (R00604, EC 1.2.1.46). Catalysed by glutathione-independent formaldehyde dehydrogenase: AHiyo8_07700.
  3-Cresol <=> 2,3-Dihydroxytoluene. 3-Cresol + Oxygen + NADPH + H+ <=> 2,3-Dihydroxytoluene + NADP+ + H2O (R03566, EC 1.14.13.7). Catalysed by phenol 2-monooxygenase (NADPH): AHiyo8_37330.
  D-Gluconic acid <=> 6-Phospho-D-gluconate. ATP + D-Gluconic acid <=> ADP + 6-Phospho-D-gluconate (R01737, EC 2.7.1.12). Catalysed by gluconokinase: AHiyo8_03360, AHiyo8_52270, AHiyo8_54490.
  L-Aspartate 4-semialdehyde <=> (2S,4S)-4-Hydroxy-2,3,4,5-tetrahydrodipicolinate. L-Aspartate 4-semialdehyde + Pyruvate <=> (2S,4S)-4-Hydroxy-2,3,4,5-tetrahydrodipicolinate + H2O (R10147, EC 4.3.3.7). Catalysed by 4-hydroxy-tetrahydrodipicolinate synthase: AHiyo8_03110, AHiyo8_05210, AHiyo8_13680.
  (2S,3S)-2-Acetamido-3-hydroxy-4-aminobutyrate <=> 4-Amino-L-allothreonine. (2S,3S)-2-Acetamido-3-hydroxy-4-aminobutyrate + H2O <=> 4-Amino-L-allothreonine + Acetate (R13639, EC 3.5.1.125). Catalysed by N2-acetyl-L-2,4-diaminobutanoate deacetylase: AHiyo8_41630.
  3-Oxopimeloyl-CoA <=> Glutaryl-CoA. 3-Oxopimeloyl-CoA + CoA <=> Glutaryl-CoA + Acetyl-CoA (R05586, EC 2.3.1.16). Catalysed by acetyl-CoA acyltransferase: AHiyo8_10640.
  5-Hydroxy-2-oxo-4-ureido-2,5-dihydro-1H-imidazole-5-carboxylate <=> (S)-Allantoin. 5-Hydroxy-2-oxo-4-ureido-2,5-dihydro-1H-imidazole-5-carboxylate <=> (S)-Allantoin + CO2 (R06604, EC 4.1.1.97). Catalysed by 2-oxo-4-hydroxy-4-carboxy-5-ureidoimidazoline decarboxylase: AHiyo8_41890.
  (S)-Allantoin <=> Allantoate. (S)-Allantoin + H2O <=> Allantoate (R02425, EC 3.5.2.5). Catalysed by allantoinase: AHiyo8_41960.
  Urea <=> HCO3- + Ammonia. Urea + 2 H2O <=> HCO3- + 2 Ammonia (R13420, EC 3.5.1.5). Catalysed by urease subunit beta: AHiyo8_32920; urease subunit gamma: AHiyo8_32930.
  Ammonia <=> L-Glutamine. ATP + L-Glutamate + Ammonia <=> ADP + Orthophosphate + L-Glutamine (R00253, EC 6.3.1.2). Catalysed by glutamine synthetase: AHiyo8_11470, AHiyo8_11540, AHiyo8_41790.
  (S)-Ureidoglycine <=> (S)-Ureidoglycolate. (S)-Ureidoglycine + H2O <=> (S)-Ureidoglycolate + Ammonia (R05554, EC 3.5.3.26). Catalysed by (S)-ureidoglycine aminohydrolase: AHiyo8_43550.
  (S)-Allantoin <=> (R)(-)-Allantoin (R03925, EC 5.1.99.3). Catalysed by allantoin racemase: AHiyo8_36560, AHiyo8_43960.
  Acrylic acid <=> Acrylamide. Acrylic acid + Ammonia <=> Acrylamide + H2O (R05551, EC 3.5.1.4). Catalysed by amidase: AHiyo8_24870, AHiyo8_61050.
  O-Succinyl-L-homoserine + Hydrogen sulfide <=> L-Homocysteine + Succinate (R01288, EC 2.5.1.48, 2.5.1.-). Catalysed by cystathionine gamma-synthase: AHiyo8_26120, AHiyo8_48850; O-succinylhomoserine sulfhydrylase: AHiyo8_39910.
  3-Oxoadipate <=> 3-Oxoadipyl-CoA. Succinyl-CoA + 3-Oxoadipate <=> Succinate + 3-Oxoadipyl-CoA (R02990, EC 2.8.3.6). Catalysed by 3-oxoadipate CoA-transferase, beta subunit: AHiyo8_36280.
  Anthraniloyl-CoA <=> 2-Amino-5-oxocyclohex-1-enecarbonyl-CoA. Anthraniloyl-CoA + Oxygen + 2 NADH + 2 H+ <=> 2-Amino-5-oxocyclohex-1-enecarbonyl-CoA + H2O + 2 NAD+ (R03998, EC 1.14.13.40). Catalysed by anthraniloyl-CoA monooxygenase: AHiyo8_40740.
  Anthraniloyl-CoA <=> 2-Amino-5-oxocyclohex-1-enecarbonyl-CoA. Anthraniloyl-CoA + Oxygen + 2 NADPH + 2 H+ <=> 2-Amino-5-oxocyclohex-1-enecarbonyl-CoA + H2O + 2 NADP+ (R03999, EC 1.14.13.40). Catalysed by anthraniloyl-CoA monooxygenase: AHiyo8_40740.
  Thiosulfate <=> Sulfite. Thiosulfate + Cyanide ion <=> Sulfite + Thiocyanate (R01931, EC 2.8.1.1). Catalysed by thiosulfate/3-mercaptopyruvate sulfurtransferase: AHiyo8_10490, AHiyo8_29960, AHiyo8_56160.
  Parapyruvate <=> Pyruvate. Parapyruvate <=> 2 Pyruvate (R00008, EC 4.1.3.17). Catalysed by 4-hydroxy-4-methyl-2-oxoglutarate aldolase: AHiyo8_37460.
  D-Glucose 1-phosphate <=> UDP-glucose. UTP + D-Glucose 1-phosphate <=> Diphosphate + UDP-glucose (R00289, EC 2.7.7.9). Catalysed by UTP--glucose-1-phosphate uridylyltransferase: AHiyo8_46480, AHiyo8_52150.
  UDP-glucose <=> UDP-glucuronate. UDP-glucose + H2O + 2 NAD+ <=> UDP-glucuronate + 2 NADH + 2 H+ (R00286, EC 1.1.1.22). Catalysed by UDPglucose 6-dehydrogenase: AHiyo8_19270.
  4-Carboxy-4-hydroxy-2-oxoadipate <=> Pyruvate + Oxaloacetate. 4-Carboxy-4-hydroxy-2-oxoadipate <=> Oxaloacetate + Pyruvate (R00350, EC 4.1.3.17). Catalysed by 4-hydroxy-4-methyl-2-oxoglutarate aldolase: AHiyo8_37460.
  O-Phospho-L-serine <=> L-Serine. O-Phospho-L-serine + H2O <=> L-Serine + Orthophosphate (R00582, EC 3.1.3.3). Catalysed by phosphoserine phosphatase: AHiyo8_63280.
  Ethanol <=> Acetaldehyde. Ethanol + NADP+ <=> Acetaldehyde + NADPH + H+ (R00746, EC 1.1.1.2). Catalysed by alcohol dehydrogenase (NADP+): AHiyo8_61900.
  Ethanol <=> Acetaldehyde. Ethanol + NAD+ <=> Acetaldehyde + NADH + H+ (R00754, EC 1.1.1.1). Catalysed by alcohol dehydrogenase, propanol-preferring: AHiyo8_05870, AHiyo8_48260.
  D-Fructose 1-phosphate <=> Glycerone phosphate. D-Fructose 1-phosphate <=> Glycerone phosphate + D-Glyceraldehyde (R02568, EC 4.1.2.13). Catalysed by fructose-bisphosphate aldolase, class II: AHiyo8_15340, AHiyo8_29760.
  alpha-D-Glucose <=> beta-D-Glucose (R01602, EC 5.1.3.3). Catalysed by aldose 1-epimerase: AHiyo8_17820, AHiyo8_36740.
  beta-D-Glucose <=> D-Glucono-1,5-lactone. beta-D-Glucose + NAD+ <=> D-Glucono-1,5-lactone + NADH + H+ (R01520, EC 1.1.1.47). Catalysed by glucose 1-dehydrogenase: AHiyo8_09580.
  beta-D-Glucose <=> D-Glucono-1,5-lactone. beta-D-Glucose + NADP+ <=> D-Glucono-1,5-lactone + NADPH + H+ (R01521, EC 1.1.1.47). Catalysed by glucose 1-dehydrogenase: AHiyo8_09580.
  beta-D-Glucose <=> beta-D-Glucose 6-phosphate. ATP + beta-D-Glucose <=> ADP + beta-D-Glucose 6-phosphate (R01600, EC 2.7.1.2). Catalysed by glucokinase: AHiyo8_12200, AHiyo8_15370, AHiyo8_26900.
  alpha-D-Glucose <=> alpha-D-Glucose 6-phosphate. ATP + alpha-D-Glucose <=> ADP + alpha-D-Glucose 6-phosphate (R01786, EC 2.7.1.2). Catalysed by glucokinase: AHiyo8_12200, AHiyo8_15370, AHiyo8_26900.
  D-Glucose 1-phosphate <=> alpha-D-Glucose 6-phosphate (R00959, EC 5.4.2.2). Catalysed by phosphoglucomutase: AHiyo8_33840.
  myo-Inositol <=> 2,4,6/3,5-Pentahydroxycyclohexanone. myo-Inositol + NAD+ <=> 2,4,6/3,5-Pentahydroxycyclohexanone + NADH + H+ (R01183, EC 1.1.1.18). Catalysed by myo-inositol 2-dehydrogenase / D-chiro-inositol 1-dehydrogenase: AHiyo8_21930, AHiyo8_21960, AHiyo8_21990, AHiyo8_22130, AHiyo8_pI66400.
  2,4,6/3,5-Pentahydroxycyclohexanone <=> 3D-3,5/4-Trihydroxycyclohexane-1,2-dione. 2,4,6/3,5-Pentahydroxycyclohexanone <=> 3D-3,5/4-Trihydroxycyclohexane-1,2-dione + H2O (R02782, EC 4.2.1.44). Catalysed by inosose dehydratase: AHiyo8_22150.
  3D-3,5/4-Trihydroxycyclohexane-1,2-dione <=> 5-Deoxy-D-glucuronate. 3D-3,5/4-Trihydroxycyclohexane-1,2-dione + H2O <=> 5-Deoxy-D-glucuronate (R08603, EC 3.7.1.22). Catalysed by 3D-(3,5/4)-trihydroxycyclohexane-1,2-dione acylhydrolase (decyclizing): AHiyo8_22200.
  5-Deoxy-D-glucuronate <=> 2-Deoxy-5-keto-D-gluconic acid (R08503, EC 5.3.1.30). Catalysed by 5-deoxy-glucuronate isomerase: AHiyo8_21920.
  2-Deoxy-5-keto-D-gluconic acid <=> 2-Deoxy-5-keto-D-gluconic acid 6-phosphate. 2-Deoxy-5-keto-D-gluconic acid + ATP <=> 2-Deoxy-5-keto-D-gluconic acid 6-phosphate + ADP (R05661, EC 2.7.1.92). Catalysed by 5-dehydro-2-deoxygluconokinase: AHiyo8_22230.
  Benzoyl phosphate <=> Benzoate. Benzoyl phosphate + H2O <=> Benzoate + Orthophosphate (R01421, EC 3.6.1.7). Catalysed by acylphosphatase: AHiyo8_27460.
  D-Glucuronate <=> D-Fructuronate (R01482, EC 5.3.1.12). Catalysed by glucuronate isomerase: AHiyo8_52360.
  L-Homoserine <=> O-Phospho-L-homoserine. ATP + L-Homoserine <=> ADP + O-Phospho-L-homoserine (R01771, EC 2.7.1.39). Catalysed by homoserine kinase: AHiyo8_56430.
  O-Phospho-L-homoserine <=> L-Threonine. O-Phospho-L-homoserine + H2O <=> L-Threonine + Orthophosphate (R01466, EC 4.2.3.1). Catalysed by threonine synthase: AHiyo8_56420.
  L-Threonine <=> Glycine. L-Threonine <=> Glycine + Acetaldehyde (R00751, EC 4.1.2.48). Catalysed by threonine aldolase: AHiyo8_10600.
  L-Homoserine <=> L-Aspartate 4-semialdehyde. L-Homoserine + NAD+ <=> L-Aspartate 4-semialdehyde + NADH + H+ (R01773, EC 1.1.1.3). Catalysed by homoserine dehydrogenase: AHiyo8_32640, AHiyo8_56410.
  L-Homoserine <=> L-Aspartate 4-semialdehyde. L-Homoserine + NADP+ <=> L-Aspartate 4-semialdehyde + NADPH + H+ (R01775, EC 1.1.1.3). Catalysed by homoserine dehydrogenase: AHiyo8_32640, AHiyo8_56410.
  L-Homoserine <=> O-Succinyl-L-homoserine. Succinyl-CoA + L-Homoserine <=> CoA + O-Succinyl-L-homoserine (R01777, EC 2.3.1.46). Catalysed by homoserine O-acetyltransferase/O-succinyltransferase: AHiyo8_15190.
  L-Rhamnose <=> L-Rhamnulose (R02437, EC 5.3.1.14). Catalysed by L-rhamnose isomerase / sugar isomerase: AHiyo8_05440.
  D-Mannonate <=> D-Fructuronate. D-Mannonate + NAD+ <=> D-Fructuronate + NADH + H+ (R02454, EC 1.1.1.57). Catalysed by fructuronate reductase: AHiyo8_52380, AHiyo8_64200.
  4-Hydroxyphenylacetate <=> 3,4-Dihydroxyphenylacetate. 4-Hydroxyphenylacetate + Oxygen + NADH + H+ <=> 3,4-Dihydroxyphenylacetate + NAD+ + H2O (R02698, EC 1.14.14.9). Catalysed by 4-hydroxyphenylacetate 3-monooxygenase: AHiyo8_57300.
  N-Succinyl-LL-2,6-diaminoheptanedioate <=> LL-2,6-Diaminoheptanedioate. N-Succinyl-LL-2,6-diaminoheptanedioate + H2O <=> Succinate + LL-2,6-Diaminoheptanedioate (R02734, EC 3.5.1.18). Catalysed by succinyl-diaminopimelate desuccinylase: AHiyo8_53370.
  LL-2,6-Diaminoheptanedioate <=> meso-2,6-Diaminoheptanedioate (R02735, EC 5.1.1.7). Catalysed by diaminopimelate epimerase: AHiyo8_13480.
  meso-2,6-Diaminoheptanedioate <=> L-Lysine. meso-2,6-Diaminoheptanedioate <=> L-Lysine + CO2 (R00451, EC 4.1.1.20). Catalysed by diaminopimelate decarboxylase: AHiyo8_56400.
  D-Fructose <=> D-Fructose 1-phosphate. Protein N(pi)-phospho-L-histidine + D-Fructose <=> Protein histidine + D-Fructose 1-phosphate (R03232, EC 2.7.1.202). Catalysed by fructose PTS system EIIA component: AHiyo8_52010; fructose PTS system EIIBC or EIIC component: AHiyo8_31910.
  2-Carboxy-2,5-dihydro-5-oxofuran-2-acetate <=> 3-Carboxy-cis,cis-muconate (R03307, EC 5.5.1.2). Catalysed by 3-carboxy-cis,cis-muconate cycloisomerase: AHiyo8_36230.
  2-Carboxy-2,5-dihydro-5-oxofuran-2-acetate <=> 2-Oxo-2,3-dihydrofuran-5-acetate. 2-Carboxy-2,5-dihydro-5-oxofuran-2-acetate <=> 2-Oxo-2,3-dihydrofuran-5-acetate + CO2 (R03470, EC 4.1.1.44). Catalysed by 4-carboxymuconolactone decarboxylase: AHiyo8_10040, AHiyo8_36250, AHiyo8_37250.
  D-Allose 6-phosphate <=> D-Allulose 6-phosphate (R09030, EC 5.3.1.6). Catalysed by ribose 5-phosphate isomerase B: AHiyo8_03450, AHiyo8_20750, AHiyo8_30950, AHiyo8_42840, AHiyo8_60330.
  7-Methyl-3-oxo-6-octenoyl-CoA <=> 5-Methylhex-4-enoyl-CoA + Acetyl-CoA. 7-Methyl-3-oxo-6-octenoyl-CoA + CoA <=> 5-Methylhex-4-enoyl-CoA + Acetyl-CoA (R08091, EC 2.3.1.16). Catalysed by acetyl-CoA acyltransferase: AHiyo8_10640.
  (2E)-5-Methylhexa-2,4-dienoyl-CoA <=> 3-Hydroxy-5-methylhex-4-enoyl-CoA. (2E)-5-Methylhexa-2,4-dienoyl-CoA + H2O <=> 3-Hydroxy-5-methylhex-4-enoyl-CoA (R08093, EC 4.2.1.17). Catalysed by enoyl-CoA hydratase: AHiyo8_29970.
  5-Methyl-3-oxo-4-hexenoyl-CoA <=> 3-Methylcrotonyl-CoA. 5-Methyl-3-oxo-4-hexenoyl-CoA + CoA <=> 3-Methylcrotonyl-CoA + Acetyl-CoA (R08095, EC 2.3.1.16). Catalysed by acetyl-CoA acyltransferase: AHiyo8_10640.
  O-Phospho-L-serine <=> 3-Phosphonooxypyruvate. O-Phospho-L-serine + 2-Oxoglutarate <=> 3-Phosphonooxypyruvate + L-Glutamate (R04173, EC 2.6.1.52). Catalysed by phosphoserine aminotransferase: AHiyo8_22790.
  2,3,4,5-Tetrahydrodipicolinate <=> (2S,4S)-4-Hydroxy-2,3,4,5-tetrahydrodipicolinate. 2,3,4,5-Tetrahydrodipicolinate + NAD+ + H2O <=> (2S,4S)-4-Hydroxy-2,3,4,5-tetrahydrodipicolinate + NADH + H+ (R04198, EC 1.17.1.8). Catalysed by 4-hydroxy-tetrahydrodipicolinate reductase: AHiyo8_13720, AHiyo8_13730.
  2,3,4,5-Tetrahydrodipicolinate <=> (2S,4S)-4-Hydroxy-2,3,4,5-tetrahydrodipicolinate. 2,3,4,5-Tetrahydrodipicolinate + NADP+ + H2O <=> (2S,4S)-4-Hydroxy-2,3,4,5-tetrahydrodipicolinate + NADPH + H+ (R04199, EC 1.17.1.8). Catalysed by 4-hydroxy-tetrahydrodipicolinate reductase: AHiyo8_13720, AHiyo8_13730.
  Protoanemonin <=> cis-Acetylacrylate. Protoanemonin + H2O <=> cis-Acetylacrylate (R05510, EC 3.1.1.45). Catalysed by carboxymethylenebutenolidase: AHiyo8_45310.
  2,3,4,5-Tetrahydrodipicolinate <=> N-Succinyl-2-L-amino-6-oxoheptanedioate. Succinyl-CoA + 2,3,4,5-Tetrahydrodipicolinate + H2O <=> CoA + N-Succinyl-2-L-amino-6-oxoheptanedioate (R04365, EC 2.3.1.117). Catalysed by 2,3,4,5-tetrahydropyridine-2,6-dicarboxylate N-succinyltransferase: AHiyo8_53340.
  N-Succinyl-LL-2,6-diaminoheptanedioate <=> N-Succinyl-2-L-amino-6-oxoheptanedioate. N-Succinyl-LL-2,6-diaminoheptanedioate + 2-Oxoglutarate <=> N-Succinyl-2-L-amino-6-oxoheptanedioate + L-Glutamate (R04475, EC 2.6.1.17). Catalysed by acetylornithine/N-succinyldiaminopimelate aminotransferase: AHiyo8_12950, AHiyo8_12960; N-succinyldiaminopimelate aminotransferase: AHiyo8_58280.
  cis-4-Carboxymethylenebut-2-en-4-olide <=> 2-Maleylacetate. cis-4-Carboxymethylenebut-2-en-4-olide + H2O <=> 2-Maleylacetate (R03893, EC 3.1.1.45). Catalysed by carboxymethylenebutenolidase: AHiyo8_45310.
  3-Sulfocatechol <=> 2-Hydroxymuconate. 3-Sulfocatechol + Oxygen + H2O <=> 2-Hydroxymuconate + Sulfite (R07795, EC 1.13.11.2). Catalysed by catechol 2,3-dioxygenase: AHiyo8_58600, AHiyo8_58610.
  Chloroacetic acid <=> Glycolate. Chloroacetic acid + H2O <=> Glycolate + Hydrochloric acid (R05287, EC 3.8.1.2). Catalysed by 2-haloacid dehalogenase: AHiyo8_pI67800, AHiyo8_pI67920, AHiyo8_pI68230, AHiyo8_pI68270.
  trans-3-Chloro-2-propene-1-ol <=> trans-3-Chloroallyl aldehyde. trans-3-Chloro-2-propene-1-ol + NAD+ <=> trans-3-Chloroallyl aldehyde + NADH + H+ (R05233, EC 1.1.1.1). Catalysed by alcohol dehydrogenase, propanol-preferring: AHiyo8_05870, AHiyo8_48260.
  cis-3-Chloro-2-propene-1-ol <=> cis-3-Chloroallyl aldehyde. cis-3-Chloro-2-propene-1-ol + NAD+ <=> cis-3-Chloroallyl aldehyde + NADH + H+ (R05234, EC 1.1.1.1). Catalysed by alcohol dehydrogenase, propanol-preferring: AHiyo8_05870, AHiyo8_48260.
  3-Vinylcatechol <=> 2-Hydroxy-6-oxoocta-2,4,7-trienoate. 3-Vinylcatechol + Oxygen <=> 2-Hydroxy-6-oxoocta-2,4,7-trienoate (R05404, EC 1.13.11.2). Catalysed by catechol 2,3-dioxygenase: AHiyo8_58600, AHiyo8_58610.
  Benzoylacetyl-CoA <=> Benzoyl-CoA. Benzoylacetyl-CoA + CoA <=> Benzoyl-CoA + Acetyl-CoA (R05506, EC 2.3.1.16). Catalysed by acetyl-CoA acyltransferase: AHiyo8_10640.
  Phenylpropanoate <=> cis-3-(Carboxy-ethyl)-3,5-cyclo-hexadiene-1,2-diol. Phenylpropanoate + Oxygen + NADH + H+ <=> cis-3-(Carboxy-ethyl)-3,5-cyclo-hexadiene-1,2-diol + NAD+ (R06782, EC 1.14.12.19). Catalysed by 3-phenylpropionate/trans-cinnamate dioxygenase ferredoxin reductase component: AHiyo8_16440, AHiyo8_pI68190, AHiyo8_pI68390; 3-phenylpropionate/trans-cinnamate dioxygenase ferredoxin component: AHiyo8_21690.
  4-Chlorocatechol <=> 3-Chloro-cis,cis-muconate. 4-Chlorocatechol + Oxygen <=> 3-Chloro-cis,cis-muconate (R04258, EC 1.13.11.1). Catalysed by catechol 1,2-dioxygenase: AHiyo8_27940.
  4-Chlorocatechol <=> 5-Chloro-2-hydroxymuconic semialdehyde. 4-Chlorocatechol + Oxygen <=> 5-Chloro-2-hydroxymuconic semialdehyde (R05406, EC 1.13.11.2). Catalysed by catechol 2,3-dioxygenase: AHiyo8_58600, AHiyo8_58610.
  cis-2-Chloro-4-carboxymethylenebut-2-en-1,4-olide <=> 2-Chloromaleylacetate. cis-2-Chloro-4-carboxymethylenebut-2-en-1,4-olide + H2O <=> 2-Chloromaleylacetate (R05511, EC 3.1.1.45). Catalysed by carboxymethylenebutenolidase: AHiyo8_45310.
  trans-4-Carboxymethylenebut-2-en-4-olide <=> 2-Maleylacetate. trans-4-Carboxymethylenebut-2-en-4-olide + H2O <=> 2-Maleylacetate (R06838, EC 3.1.1.45). Catalysed by carboxymethylenebutenolidase: AHiyo8_45310.
  D-Mannonate <=> 2-Dehydro-3-deoxy-D-gluconate. D-Mannonate <=> 2-Dehydro-3-deoxy-D-gluconate + H2O (R05606, EC 4.2.1.8). Catalysed by mannonate dehydratase: AHiyo8_52420.
  2,5-Dichloro-carboxymethylenebut-2-en-4-olide <=> 2,5-Dichloro-4-oxohex-2-enedioate. 2,5-Dichloro-carboxymethylenebut-2-en-4-olide + H2O <=> 2,5-Dichloro-4-oxohex-2-enedioate (R06835, EC 3.1.1.45). Catalysed by carboxymethylenebutenolidase: AHiyo8_45310.
  1-Hydroxymethylnaphthalene <=> 1-Naphthaldehyde. 1-Hydroxymethylnaphthalene + NAD+ <=> 1-Naphthaldehyde + NADH + H+ (R06917, EC 1.1.1.1). Catalysed by alcohol dehydrogenase, propanol-preferring: AHiyo8_05870, AHiyo8_48260.
  (2-Naphthyl)methanol <=> 2-Naphthaldehyde. (2-Naphthyl)methanol + NAD+ <=> 2-Naphthaldehyde + NADH + H+ (R06927, EC 1.1.1.1). Catalysed by alcohol dehydrogenase, propanol-preferring: AHiyo8_05870, AHiyo8_48260.
  2-Phenylacetamide <=> Phenylacetic acid. 2-Phenylacetamide + H2O <=> Phenylacetic acid + Ammonia (R02540, EC 3.5.1.4). Catalysed by amidase: AHiyo8_24870, AHiyo8_61050.
  Benzamide <=> Benzoate. Benzamide + H2O <=> Benzoate + Ammonia (R05590, EC 3.5.1.4). Catalysed by amidase: AHiyo8_24870, AHiyo8_61050.
  Trinitrotoluene <=> 4-Hydroxylamino-2,6-dinitrotoluene. Trinitrotoluene + 2 NADPH + 2 H+ <=> 4-Hydroxylamino-2,6-dinitrotoluene + 2 NADP+ + H2O (R08014, EC 1.-.-.-). Catalysed by N-ethylmaleimide reductase: AHiyo8_20810.
  Trinitrotoluene <=> 4-Hydroxylamino-2,6-dinitrotoluene. Trinitrotoluene + 2 NADH + 2 H+ <=> 4-Hydroxylamino-2,6-dinitrotoluene + 2 NAD+ + H2O (R08017, EC 1.-.-.-). Catalysed by N-ethylmaleimide reductase: AHiyo8_20810.
  Trinitrotoluene <=> 2-Hydroxylamino-4,6-dinitrotoluene. Trinitrotoluene + 2 NADH + 2 H+ <=> 2-Hydroxylamino-4,6-dinitrotoluene + 2 NAD+ + H2O (R08042, EC 1.-.-.-). Catalysed by N-ethylmaleimide reductase: AHiyo8_20810.
  Links (R)-(+)-Citronellal and Citronellate. (R)-(+)-Citronellal + NAD+ + H2O <=> Citronellate + NADH + H+ (R08087, EC 1.2.1.-). Catalysed by citronellol/citronellal dehydrogenase: AHiyo8_15930.
  Links (S)-(-)-Citronellal and Citronellate. (S)-(-)-Citronellal + NAD+ + H2O <=> Citronellate + NADH + H+ (R08096, EC 1.2.1.-). Catalysed by citronellol/citronellal dehydrogenase: AHiyo8_15930.
  3-Fluorocatechol <=> 2-Fluoro-cis,cis-muconate. 3-Fluorocatechol + Oxygen <=> 2-Fluoro-cis,cis-muconate (R08114, EC 1.13.11.1). Catalysed by catechol 1,2-dioxygenase: AHiyo8_27940.
  5-Fluoromuconolactone <=> 2-Maleylacetate. 5-Fluoromuconolactone + H2O <=> 2-Maleylacetate + Hydrofluoric acid (R08120, EC 3.1.1.45). Catalysed by carboxymethylenebutenolidase: AHiyo8_45310.
  4-Fluorocatechol <=> 3-Fluoro-cis,cis-muconate. 4-Fluorocatechol + Oxygen <=> 3-Fluoro-cis,cis-muconate (R08115, EC 1.13.11.1). Catalysed by catechol 1,2-dioxygenase: AHiyo8_27940.
  4-Fluoromuconolactone <=> 2-Maleylacetate. 4-Fluoromuconolactone + H2O <=> 2-Maleylacetate + Hydrofluoric acid (R08121, EC 3.1.1.45). Catalysed by carboxymethylenebutenolidase: AHiyo8_45310.
  L-Fucose <=> L-Fucono-1,5-lactone. L-Fucose + NAD+ <=> L-Fucono-1,5-lactone + NADH + H+ (R08926, EC 1.1.1.122). Catalysed by D-threo-aldose 1-dehydrogenase: AHiyo8_02940, AHiyo8_38610.
  L-Fucono-1,5-lactone <=> L-Fuconate. L-Fucono-1,5-lactone + H2O <=> L-Fuconate (R10689, EC 3.1.1.120). Catalysed by L-fucono-1,5-lactonase: AHiyo8_38620.
  L-Fuconate <=> 2-Dehydro-3-deoxy-L-fuconate. L-Fuconate <=> 2-Dehydro-3-deoxy-L-fuconate + H2O (R03688, EC 4.2.1.68). Catalysed by L-fuconate dehydratase: AHiyo8_38540.
  Tetrachlorocatechol <=> Tetrachloro-cis,cis-muconate. Tetrachlorocatechol + Oxygen <=> Tetrachloro-cis,cis-muconate (R09134, EC 1.13.11.1). Catalysed by catechol 1,2-dioxygenase: AHiyo8_27940.
  2,3,5-Trichlorodienelactone <=> 2,3,5-Trichloromaleylacetate. 2,3,5-Trichlorodienelactone + H2O <=> 2,3,5-Trichloromaleylacetate (R09136, EC 3.1.1.45). Catalysed by carboxymethylenebutenolidase: AHiyo8_45310.
  3-Chloro-2-methyldienelactone <=> 3-Chloro-2-methylmaleylacetate. 3-Chloro-2-methyldienelactone + H2O <=> 3-Chloro-2-methylmaleylacetate (R09220, EC 3.1.1.45). Catalysed by carboxymethylenebutenolidase: AHiyo8_45310.
  2-Chloro-5-methyl-cis-dienelactone <=> 2-Chloro-5-methylmaleylacetate. 2-Chloro-5-methyl-cis-dienelactone + H2O <=> 2-Chloro-5-methylmaleylacetate (R09222, EC 3.1.1.45). Catalysed by carboxymethylenebutenolidase: AHiyo8_45310.
  1D-chiro-Inositol <=> 1-Keto-D-chiro-inositol. 1D-chiro-Inositol + NAD+ <=> 1-Keto-D-chiro-inositol + NADH + H+ (R09951, EC 1.1.1.369). Catalysed by myo-inositol 2-dehydrogenase / D-chiro-inositol 1-dehydrogenase: AHiyo8_21930, AHiyo8_21960, AHiyo8_21990, AHiyo8_22130, AHiyo8_pI66400.
  Links beta-Citronellol and (R)-(+)-Citronellal. beta-Citronellol + NAD+ <=> (R)-(+)-Citronellal + NADH + H+ (R10125, EC 1.1.1.-). Catalysed by citronellol/citronellal dehydrogenase: AHiyo8_15930.
  Links (-)-Citronellol and (S)-(-)-Citronellal. (-)-Citronellol + NAD+ <=> (S)-(-)-Citronellal + NADH + H+ (R10126, EC 1.1.1.-). Catalysed by citronellol/citronellal dehydrogenase: AHiyo8_15930.
  Methanesulfonic acid <=> Sulfite. Methanesulfonic acid + Reduced FMN + Oxygen <=> FMN + Sulfite + H2O + Formaldehyde (R10206, EC 1.14.14.34, 1.14.14.5). Catalysed by FMN reductase: AHiyo8_35660.
  3,24-Dioxocholest-4-en-26-oyl-CoA <=> 3-Oxochol-4-en-24-oyl-CoA. 3,24-Dioxocholest-4-en-26-oyl-CoA + CoA <=> 3-Oxochol-4-en-24-oyl-CoA + Propanoyl-CoA (R13467, EC 2.3.1.16). Catalysed by acetyl-CoA acyltransferase: AHiyo8_10640.
  3,22-Dioxochol-4-en-24-oyl-CoA <=> 3-Oxopregnene-20-carboxyl-CoA. 3,22-Dioxochol-4-en-24-oyl-CoA + CoA <=> 3-Oxopregnene-20-carboxyl-CoA + Acetyl-CoA (R13471, EC 2.3.1.16). Catalysed by acetyl-CoA acyltransferase: AHiyo8_10640.
  3-[(3aS,4S,5R,7aS)-5-Hydroxy-7a-methyl-1-oxooctahydro-1H-inden-4-yl]-3-oxopropanoyl-CoA <=> (3aS,4S,5R,7aS)-5-Hydroxy-7a-methyl-1-oxooctahydro-1H-indene-4-carboxyl-CoA + Acetyl-CoA. 3-[(3aS,4S,5R,7aS)-5-Hydroxy-7a-methyl-1-oxooctahydro-1H-inden-4-yl]-3-oxopropanoyl-CoA + CoA <=> (3aS,4S,5R,7aS)-5-Hydroxy-7a-methyl-1-oxooctahydro-1H-indene-4-carboxyl-CoA + Acetyl-CoA (R13479, EC 2.3.1.16). Catalysed by acetyl-CoA acyltransferase: AHiyo8_10640.
  9-Carboxy-6-methyl-3,7-dioxononanoyl-CoA <=> 7-Carboxy-4-methyl-5-oxoheptanoyl-CoA. 9-Carboxy-6-methyl-3,7-dioxononanoyl-CoA + CoA <=> 7-Carboxy-4-methyl-5-oxoheptanoyl-CoA + Acetyl-CoA (R13483, EC 2.3.1.16). Catalysed by acetyl-CoA acyltransferase: AHiyo8_10640.

The pathway described above: Microbial metabolism in diverse environments - Arthrobacter sp. Hiyo8
KEGG pathway arh01120

Modules complete in this genome:
  Formaldehyde assimilation, ribulose monophosphate pathway (M00345)
  Pentose phosphate pathway, oxidative phase, glucose-6P => ribulose-5P (M00006)
  Methylcitrate cycle (M00982)
